Organism: Saccharomyces cerevisiae S288C
Source: YMDB

Reactions of these enzymes among the pathway's metabolites
1. PA(14:1(11Z)/16:0) + Hydrogen Ion + Cytidine triphosphate => Pyrophosphate + CDP-DG(14:1(11Z)/16:0); enzyme: Phosphatidate cytidylyltransferase (CDS1), Phosphatidate cytidylyltransferase, mitochondrial (TAM41)
2. CDP-DG(14:1(11Z)/16:0) + Glycerol 3-phosphate => PGP(14:1(11Z)/16:0) + Hydrogen Ion + Cytidine monophosphate; enzyme: CDP-diacylglycerol--glycerol-3-phosphate 3-phosphatidyltransferase (PGS1)
3. PGP(14:1(11Z)/16:0) + Water => Phosphate + PG(14:1(11Z)/16:0); enzyme: Phosphatidylglycerophosphatase GEP4, mitochondrial (GEP4)
4. PG(14:1(11Z)/16:0) + CDP-DG(16:1(11Z)/16:1(11Z)) => Cytidine monophosphate + Hydrogen Ion + CL(14:1(11Z)/16:0/16:1(11Z)/16:1(11Z)); enzyme: Cardiolipin synthase (CRD1)
5. CL(14:1(11Z)/16:0/16:1(11Z)/16:1(11Z)) => 1-MLCL(0:0/16:0/16:0/16:0); enzyme: Cld1p (N1P9W4)
6. 2-MLCL(16:0/16:0/16:0/0:0) => CL(14:1(11Z)/16:0/16:1(11Z)/16:1(11Z)); enzyme: Taz1p (N1NWI7)

Proteins
Probable 1-acyl-sn-glycerol-3-phosphate acyltransferase (SLC1, YDL052C, P33333); Glycerol-3-phosphate O-acyltransferase 1 (GPT1, YBL011W, P32784); Glycerol-3-phosphate O-acyltransferase 2 (GPT2, YKR067W, P36148); Lysophospholipid acyltransferase (ALE1, YOR175C, Q08548); CDP-diacylglycerol--glycerol-3-phosphate 3-phosphatidyltransferase (PGS1, YCL004W, P25578); Phosphatidate cytidylyltransferase (CDS1, YBR029C, P38221); Cardiolipin synthase (CRD1, YDL142C, Q07560); Lipase 5 (TGL5, YOR081C, Q12043); Lipase 4 (TGL4, YKR089C, P36165); Phosphatidylglycerophosphatase GEP4, mitochondrial (GEP4, YHR100C, P38812); Taz1p (N1NWI7); Cld1p (N1P9W4); Mitochondrial distribution and morphology protein 35 (MDM35, YKL053C-A, O60200); Mitochondrial distribution and morphology protein 10 (MDM10, YAL010C, P18409); Maintenance of mitochondrial morphology protein 1 (MMM1, YLL006W, P41800); Mitochondrial distribution and morphology protein 34 (MDM34, YGL219C, P53083); Phosphatidate cytidylyltransferase, mitochondrial (TAM41, YGR046W, P53230); Protein UPS1, mitochondrial (UPS1, YLR193C, Q05776); Lysophosphatidic acid:oleoyl-CoA acyltransferase 1 (LOA1, YPR139C, Q06508); Mitochondrial distribution and morphology protein 12 (MDM12, YOL009C, Q92328)

Metabolites
Coenzyme A; Glycerol 3-phosphate; Pyrophosphate; LPA(16:0/0:0); Cytidine triphosphate; Palmityl-CoA; Dihydroxyacetone phosphate; Cytidine monophosphate; NADPH; NADP; hexadec-2-enoyl-CoA; palmitoyl-CoA; hydron; water; phosphate; PA(16:0/16:1(9Z)); CL(14:1(11Z)/16:0/16:1(11Z)/16:1(11Z)); 1-MLCL(0:0/16:0/16:0/16:0); 2-MLCL(16:0/16:0/16:0/0:0); CDP-DG(14:1(11Z)/16:0); CDP-DG(16:1(11Z)/16:1(11Z)); PA(14:1(11Z)/16:0); PGP(14:1(11Z)/16:0); PG(14:1(11Z)/16:0); Glycerone phosphate

Pathway: Cardiolipin Biosynthesis CL(14:1(11Z)/16:0/16:1(11Z)/16:1(11Z)) (PW009981)